Glycine, serine and threonine metabolism in an organism or community that the file does not name
Subsystem of workspaceFinalTests12thSep (franciscozorrilla/Chalmers-iGEM2018), a genome-scale metabolic model of an organism or community that the file does not name. It holds 4 reactions.

1. L-threonine acetaldehyde-lyase (glycine-forming) (R00751), EC 4.1.2.5
   L-Threonine ⇌ Acetaldehyde + Glycine  (system)

2. L-Allothreonine acetaldehyde-lyase (R06171), EC 4.1.2.5
   L-Allothreonine ⇌ Acetaldehyde + Glycine  (system)

3. L-serine hydro-lyase [adding 1-C-(indol-3-yl)glycerol 3-phosphate; (R02722), EC 4.2.1.20
   L-Serine + Indoleglycerol phosphate → Glyceraldehyde 3-phosphate + H2O + L-Tryptophan  (system)

4. dihydrolipoylprotein:NAD+ oxidoreductase (R03815), EC 1.8.1.4
   NAD+ + Dihydrolipoylprotein → NADH + Lipoylprotein  (system)